AGORA2 Escherichia coli KTE109: Ubiquinone and other terpenoid-quinone biosynthesis
Organism: Escherichia coli KTE109
28 reactions and 17 genes.

1. oxidoreductase (2OMMBOX), EC 1.14.13.-
   2-Octaprenyl-3-methyl-6-methoxy-1,4-benzoquinone + NADPH + O2 => H2O + NADP+ + 2-Octaprenyl-3-methyl-5-hydroxy-6-methoxy-1,4-benzoquinone  (cytosol)
   Genes: 1169375.3.775_16.peg

2. 3-demethylubiquinone-9 3-o-methyltransferase (DMQMT2), EC 2.1.1.64
   S-Adenosyl-L-methionine + 2-Octaprenyl-3-methyl-5-hydroxy-6-methoxy-1,4-benzoquinone <=> S-Adenosyl-L-homocysteine + Ubiquinone-8  (cytosol)
   Genes: 1169375.3.2370_11.peg or 1169375.3.2370_11.peg

3. S-adenosylmethione,2-demthylmenaquinone methyltransferase (menaquinone 7) (AMMQT72)
   S-Adenosyl-L-homocysteine + Menaquinol 7 + NADP+ => 2-Demethylmenaquinone 7 + S-Adenosyl-L-methionine + NADPH  (cytosol)

4. 1,4-dihydroxy-2-naphthoate polyprenyltransferase (DHNAOT7), EC 2.5.1.74
   2-Demethylmenaquinone 7 + CO2 + NADH + Diphosphate => 1,4-Dihydroxy-2-naphthoate + all-trans-Heptaprenyl diphosphate + NAD+  (cytosol)

5. 1,4-dihydroxy-2-naphthoate octaprenyltransferase (DHNAOT)
   1,4-Dihydroxy-2-naphthoate + all-trans-Octaprenyl diphosphate => 2-Demethylmenaquinone 8 + CO2 + H+ + Diphosphate  (cytosol)
   Genes: 1169375.3.4100.peg

6. S-adenosylmethione:2-demthylmenaquinone methyltransferase (menaquinone 8) (AMMQT8r)
   2-Demethylmenaquinone 8 + S-Adenosyl-L-methionine <=> S-Adenosyl-L-homocysteine + H+ + Menaquinone 8  (cytosol)
   Genes: 1169375.3.4006.peg

7. 1,4-dihydroxy-2-naphthoate octaprenyltransferase (DHNAOT4), EC 2.5.1.74
   1,4-Dihydroxy-2-naphthoate + H+ + all-trans-Octaprenyl diphosphate => 2-Demethylmenaquinol 8 + CO2 + Diphosphate  (cytosol)

8. S-adenosylmethione:2-demthylmenaquinole methyltransferase (menaquinone 8) (AMMQLT8), EC 2.1.1.163
   2-Demethylmenaquinol 8 + S-Adenosyl-L-methionine => S-Adenosyl-L-homocysteine + H+ + Menaquinol 8  (cytosol)

9. 3-Dimethylubiquinonol 3-methyltransferase (DMQMT), EC 2.1.1.64
   2-Octaprenyl-3-methyl-5-hydroxy-6-methoxy-1,4-benzoquinol + S-Adenosyl-L-methionine => S-Adenosyl-L-homocysteine + H+ + Ubiquinol-8  (cytosol)

10. 2-octaprenyl-6-hydroxyphenol methylase (OHPHM), EC 2.1.1.222, 2.1.1.64
   2-Octaprenyl-6-hydroxyphenol + S-Adenosyl-L-methionine => 2-Octaprenyl-6-methoxyphenol + S-Adenosyl-L-homocysteine + H+  (cytosol)
   Genes: 1169375.3.2370_11.peg or 1169375.3.2370_11.peg

11. 2-octaprenyl-6-methoxyphenol hydroxylase (2OMPHH), EC 1.14.13.-
   2-Octaprenyl-6-methoxyphenol + O2 => 2-Octaprenyl-6-methoxy-1,4-benzoquinone + H2O  (cytosol)
   Genes: 1169375.3.2989.peg

12. 2-octaprenyl-6-methoxyphenol hydroxylase (anaerobic) (OMPHHX3), EC 1.14.13.-
   2-Octaprenyl-6-methoxyphenol + 2 ATP + 3 H2O + NAD+ => 2-Octaprenyl-6-methoxy-1,4-benzoquinol + 2 ADP + 3 H+ + NADH + 2 phosphate  (cytosol)

13. 2-Octaprenyl-6-methoxy-benzoquinol methylase (OMBZLM), EC 2.1.1.201
   2-Octaprenyl-6-methoxy-1,4-benzoquinol + S-Adenosyl-L-methionine => 2-Octaprenyl-3-methyl-6-methoxy- 1,4-benzoquinol + S-Adenosyl-L-homocysteine + H+  (cytosol)

14. 2-Octaprenyl-3-methyl-6-methoxy-1,4-benzoquinol hydroxylase (anaerobic) (OMMBLHX3), EC 1.14.13.-
   2-Octaprenyl-3-methyl-6-methoxy- 1,4-benzoquinol + 2 ATP + 3 H2O + NAD+ => 2-Octaprenyl-3-methyl-5-hydroxy-6-methoxy-1,4-benzoquinol + 2 ADP + 3 H+ + NADH + 2 phosphate  (cytosol)

15. Chorismate pyruvate lyase (CHRPL), EC 4.1.3.40
   chorismate => 4-hydroxybenzoate + Pyruvate  (cytosol)
   Genes: 1169375.3.4218_1.peg

16. Hydroxybenzoate octaprenyltransferase (HBZOPT), EC 2.5.1.39
   4-hydroxybenzoate + all-trans-Octaprenyl diphosphate => 3-Octaprenyl-4-hydroxybenzoate + Diphosphate  (cytosol)
   Genes: 1169375.3.4219_4.peg

17. Octaprenyl-hydroxybenzoate decarboxylase (OPHBDC), EC 4.1.1.-
   3-Octaprenyl-4-hydroxybenzoate + H+ => 2-Octaprenylphenol + CO2  (cytosol)
   Genes: 1169375.3.4014_6.peg

18. R04987 (NOPHMO), EC 1.14.13.-
   2-Octaprenylphenol + H+ + NADPH + O2 => 2-Octaprenyl-6-hydroxyphenol + H2O + NADP+  (cytosol)
   Genes: 1169375.3.2988.peg

19. 2-Octaprenylphenol hydroxylase (anaerobic) (OPHHX3)
   2-Octaprenylphenol + 2 ATP + 3 H2O + NAD+ => 2-Octaprenyl-6-hydroxyphenol + 2 ADP + 3 H+ + NADH + 2 phosphate  (cytosol)

20. 2 succinyl 6 hydroxy 2 4 cyclohexadiene 1 carboxylate synthase (2S6HCC), EC 4.2.99.20, 2.2.1.9
   2-Oxoglutarate + H+ + Isochorismate <=> 2-Succinyl-6-hydroxy-2,4-cyclohexadiene-1-carboxylate + CO2 + Pyruvate  (cytosol)

21. O-succinylbenzoate-CoA synthase (SUCBZS), EC 4.2.1.-
   2-Succinyl-6-hydroxy-2,4-cyclohexadiene-1-carboxylate => H2O + o-Succinylbenzoate  (cytosol)
   Genes: 1169375.3.2403.peg

22. o-succinylbenzoate-CoA ligase (SUCBZL), EC 6.2.1.26
   ATP + CoA + o-Succinylbenzoate => AMP + Diphosphate + O-Succinylbenzoyl-CoA  (cytosol)
   Genes: 1169375.3.2402.peg

23. 1,4-dihydroxy-2-naphthoyl-CoA synthase (DHNAS)
   H+ + O-Succinylbenzoyl-CoA => 1,4-Dihydroxy-2-naphthoyl-CoA + H2O  (cytosol)
   Genes: WIA_RS10520

24. 1,4-dihydroxy-2-naphthoyl-CoA hydrolase (NCOAH)
   1,4-Dihydroxy-2-naphthoyl-CoA + H2O => CoA + 1,4-Dihydroxy-2-naphthoate + H+  (cytosol)
   Genes: 1169375.3.1703.peg

25. naphthoate synthase (NPHS), EC 4.1.3.36
   O-Succinylbenzoyl-CoA => CoA + 1,4-Dihydroxy-2-naphthoate  (cytosol)
   Genes: 1169375.3.2404.peg

26. isochorismate synthase (ICHORS), EC 5.4.99.6
   chorismate <=> Isochorismate  (cytosol)
   Genes: 1169375.3.2407.peg

27. 2-succinyl-5-enolpyruvyl-6-hydroxy-3-cyclohexene-1-carboxylic-acid synthase (SEPHCHS), EC 2.2.1.9
   2-Oxoglutarate + H+ + Isochorismate => 2-Succinyl-5-enolpyruvyl-6-hydroxy-3-cyclohexene-1-carboxylate + CO2  (cytosol)
   Genes: 1169375.3.2406.peg

28. 2-succinyl-6-hydroxy-2,4-cyclohexadiene-1-carboxylate synthase (SHCHCS3), EC 4.2.99.20
   2-Succinyl-5-enolpyruvyl-6-hydroxy-3-cyclohexene-1-carboxylate => 2-Succinyl-6-hydroxy-2,4-cyclohexadiene-1-carboxylate + Pyruvate  (cytosol)
   Genes: 1169375.3.2405.peg